Pathway: Exopolysaccharide biosynthesis - Klebsiella ornithinolytica B6
KEGG pathway ror00543
Organism: Klebsiella ornithinolytica B6 (Prokaryotes > Bacteria > Enterobacteria > Klebsiella)
Projected from a reference pathway through KEGG orthologs, so not all of it need apply to this organism.
Class: Metabolism > Glycan biosynthesis and metabolism

## Genes
  RORB6_17950: undecaprenyl-phosphate alpha-N-acetylglucosaminyl 1-phosphate transferase [K02851; EC 2.7.8.33, 2.7.8.35]
  RORB6_17895: UDP-N-acetyl-D-mannosaminuronic acid transferase [K02852; EC 2.4.1.180]
  RORB6_17905: 4-alpha-L-fucosyltransferase [K12582; EC 2.4.1.325]
  cysE (RORB6_19495): serine acetyltransferase [K00640; EC 2.3.1.30]
